Other glycan degradation - Francisella philomiragia GA01-2801
KEGG pathway fpj00511
Organism: Francisella philomiragia GA01-2801 (Prokaryotes > Bacteria > other Gammaproteobacteria > Francisella)
Genes are placed on KEGG's reference pathway by orthology. The organism may not use every step.
Class: Metabolism > Glycan biosynthesis and metabolism

## Genes
LA02_1535: glycosyl hydrolase family 20, catalytic domain protein [K12373; EC 3.2.1.52]
